bin_7_metaspades (gzampieri/coco_paper): Pyrimidine metabolism
Organism: an organism or community that the file does not name
3 reactions and 3 genes.
The model file names no subsystems; reactions are grouped by the subsystem or pathway that their identifiers have in BiGG, VMH, KEGG or MetaCyc, so a group may be only a fragment of its pathway.

1. DCMP deaminase, EC 3.5.4.12
   DCMP + H+ + H2O <=> DUMP + Ammonium  (cytosol)
   Genes: bin_7_metaspades__3_135

2. DCTP deaminase, EC 3.5.4.13
   CTP + H+ + H2O => Ammonium + UTP  (cytosol)
   Genes: bin_7_metaspades__5_153

3. Uridine kinase (ITP:Uridine), EC 2.7.1.48
   ITP + Uridine => H+ + IDP + UMP  (cytosol)
   Genes: bin_7_metaspades__1_203